Pathway: O-Antigen repeat unit biosynthesis - Bacillus velezensis TrigoCor1448
KEGG pathway bamt00542
Organism: Bacillus velezensis TrigoCor1448 (Prokaryotes > Bacteria > Bacilli > Bacillus)
Projected from a reference pathway through KEGG orthologs, so not all of it need apply to this organism.
Class: Metabolism > Glycan biosynthesis and metabolism

Genes:
* AJ82_18455: glycosyl transferase [K02851; EC 2.7.8.33, 2.7.8.35]
